Complex alcohol metabolism in Saccharomyces cerevisiae S288C
Subsystem of TFA model of The Consensus Genome-Scale Metabolic Model of Yeast (SchubertP/DeleteriousGenes), a genome-scale metabolic model of Saccharomyces cerevisiae S288C. It holds 21 reactions and 16 genes.

1. 3-methyl-2-oxobutanoate decarboxylase, EC 4.1.1.-, 4.1.1.1, 4.1.1.43, 4.1.1.74
   3-methyl-2-oxobutanoate + H+ => CO2 + isobutyraldehyde  (cytoplasm)
   Genes: PDC6 or PDC1 or PDC5
   Evidence: PMID 12902239
   MetaNetX MNXR94922

2. aldehyde dehydrogenase (isobutyl alcohol, NAD), EC 1.1.1.-, 1.1.1.1, 1.1.1.284
   H+ + isobutyraldehyde + NADH => isobutanol + NAD  (cytoplasm)
   Genes: ADH5 or SFA1 or ADH1
   Evidence: PMID 12702265
   MetaNetX MNXR95718

3. alcohol acetyltransferase (isobutyl alcohol), EC 2.3.1.84
   acetyl-CoA + isobutanol => CoA + isobutyl acetate + flux forward coupling for R_OHACT4  (cytoplasm)
   Genes: ATF2 or ATF1
   Evidence: PMID 12957907
   MetaNetX MNXR102166

4. isobutyl acetate-hydrolyzing esterase, EC 3.1.-.-
   H2O + isobutyl acetate => acetate + H+ + isobutanol + flux forward coupling for R_ACHLE2  (cytoplasm)
   Genes: IAH1
   Evidence: PMID 10855721
   MetaNetX MNXR95263

5. aldehyde dehydrogenase (isobutyl alcohol, NADP), EC 1.1.1.2
   H+ + isobutyraldehyde + NADPH => isobutanol + NADP(+)  (cytoplasm)
   Genes: ADH7 or ADH6
   Evidence: PMID 11742541, 12423374
   MetaNetX MNXR95719

6. 3-methyl-2-oxopentanoate decarboxylase, EC 4.1.1.-, 4.1.1.1, 4.1.1.43, 4.1.1.74
   (S)-3-methyl-2-oxopentanoate + H+ => 2-methylbutanal + CO2 + flux forward coupling for R_3MOPDC  (cytoplasm)
   Genes: THI3 or PDC6 or PDC1 or PDC5
   Evidence: PMID 12902239
   KEGG R03894; MetaNetX MNXR94925

7. aldehyde dehydrogenase (2-methylbutanol, NAD), EC 1.1.1.-, 1.1.1.1, 1.1.1.284
   2-methylbutanal + H+ + NADH => 2-methylbutanol + NAD  (cytoplasm)
   Genes: ADH5 or SFA1 or ADH1
   Evidence: PMID 12702265
   MetaNetX MNXR95716

8. alcohol acetyltransferase (2-methylbutanol), EC 2.3.1.84
   2-methylbutanol + acetyl-CoA => 2-methylbutyl acetate + CoA  (cytoplasm)
   Genes: ATF2 or ATF1
   Evidence: PMID 12957907
   MetaNetX MNXR102165

9. aldehyde dehydrogenase (2-methylbutanol, NADP), EC 1.1.1.-, 1.1.1.2
   2-methylbutanal + H+ + NADPH => 2-methylbutanol + NADP(+)  (cytoplasm)
   Genes: ADH7 or YPR1 or ADH6
   Evidence: PMID 12210903, 12423374
   MetaNetX MNXR95717

10. 4-methyl-2-oxopentanoate decarboxylase, EC 4.1.1.-
   4-methyl-2-oxopentanoate + H+ => 3-methylbutanal + CO2 + flux forward coupling for R_4MOPDC  (cytoplasm)
   Genes: THI3
   Evidence: PMID 12902239
   MetaNetX MNXR137950

11. aldehyde dehydrogenase (isoamyl alcohol, NAD), EC 1.1.1.-, 1.1.1.1, 1.1.1.284
   3-methylbutanal + H+ + NADH => isoamylol + NAD  (cytoplasm)
   Genes: ADH5 or SFA1 or ADH1
   Evidence: PMID 12702265
   KEGG R05685; MetaNetX MNXR138038

12. alcohol acetyltransferase (isoamyl alcohol), EC 2.3.1.84
   acetyl-CoA + isoamylol => CoA + isoamyl acetate  (cytoplasm)
   Genes: ATF2 or ATF1
   Evidence: PMID 12957907
   MetaNetX MNXR102164

13. isoamyl acetate-hydrolyzing esterase, EC 3.1.-.-
   H2O + isoamyl acetate => acetate + H+ + isoamylol  (cytoplasm)
   Genes: IAH1
   Evidence: PMID 10855721
   MetaNetX MNXR95262

14. aldehyde dehydrogenase (isoamyl alcohol, NADP), EC 1.1.1.2
   3-methylbutanal + H+ + NADPH => isoamylol + NADP(+)  (cytoplasm)
   Genes: ADH7 or ADH6
   Evidence: PMID 11742541, 12423374
   KEGG R05686; MetaNetX MNXR138039

15. aldehyde dehydrogenase (2-methylbutanol, NAD), EC 1.1.1.1
   2-methylbutanal + H+ + NADH => 2-methylbutanol + NAD  (mitochondrion)
   Genes: ADH4 or ADH3
   Evidence: PMID 12499363
   MetaNetX MNXR95716

16. aldehyde dehydrogenase (isobutyl alcohol, NAD), EC 1.1.1.1
   H+ + isobutyraldehyde + NADH => isobutanol + NAD  (mitochondrion)
   Genes: ADH4 or ADH3
   Evidence: PMID 12499363
   MetaNetX MNXR95718

17. aldehyde dehydrogenase (isoamyl alcohol, NAD), EC 1.1.1.1
   3-methylbutanal + H+ + NADH => isoamylol + NAD  (mitochondrion)
   Genes: ADH4 or ADH3
   Evidence: PMID 12499363
   KEGG R05685; MetaNetX MNXR138038

18. alcohol acetyltransferase (phenylethanol alcohol), EC 2.3.1.84
   2-phenylethanol + acetyl-CoA => CoA + phenethyl acetate + flux forward coupling for R_OHACT5  (cytoplasm)
   Genes: ATF2 or ATF1
   Evidence: PMID 12957907
   MetaNetX MNXR102167

19. 3-isopropylmalate 3-methyltransferase, EC 2.1.1.145
   (2R,3S)-3-isopropylmalate + S-adenosyl-L-methionine => 3-hydroxy-2-isopropyl-4-methoxy-4-oxobutanoate + S-adenosyl-L-homocysteine  (cytoplasm)
   Genes: TMT1
   Evidence: PMID 15147181

20. alcohol acetyltransferase (ethanol), EC 2.3.1.84
   acetyl-CoA + ethanol => CoA + ethyl acetate + flux forward coupling for R_r_0159  (cytoplasm)
   Genes: ATF2 or ATF1
   Evidence: PMID 12957907
   MetaNetX MNXR117501

21. ethyl acetate-hydrolyzing esterase, EC 3.1.-.-
   ethyl acetate + H2O => acetate + ethanol + H+ + flux forward coupling for R_r_0369  (cytoplasm)
   Genes: IAH1
   Evidence: PMID 10855721
   MetaNetX MNXR121010

Genes: PDC6, PDC1, PDC5, THI3, IAH1, ADH5, SFA1, ADH1, ADH4, ADH3, ADH7, YPR1, ADH6, ATF2, ATF1, TMT1